iCre1355_auto (FarukEfe/McMasterU-iGEM-2025-Modelling): Biosynthesis of steroids
Organism: Chlamydomonas reinhardtii
53 reactions and 38 genes.

- Pyruvate + D-glyceraldehyde 3-phosphate + H+ -> 1-Deoxy-D-xylulose 5-phosphate + CO2 in the chloroplast. 1-deoxy-D-xylulose-5-phosphate synthase (EC 2.2.1.7), encoded by Cre07.g356350.t1.1.
- 1-Deoxy-D-xylulose 5-phosphate + NADPH + H+ <-> 2-C-Methyl-D-erythritol 4-phosphate + NADP+ in the chloroplast. 1-deoxy-D-xylulose-5-phosphate reductoisomerase (EC 1.1.1.267), encoded by Cre12.g546050.t1.2.
- CTP + 2-C-Methyl-D-erythritol 4-phosphate <-> Diphosphate + 4-(Cytidine 5'-diphospho)-2-C-methyl-D-erythritol in the chloroplast. 2-C-methyl-D-erythritol 4-phosphate cytidylyltransferase (EC 2.7.7.60), encoded by Cre16.g679669.t1.1.
- ATP + 4-(Cytidine 5'-diphospho)-2-C-methyl-D-erythritol -> ADP + 2-Phospho-4-(cytidine 5'-diphospho)-2-C-methyl-D-erythritol + H+ in the chloroplast. 4-(cytidine 5'-diphospho)-2-C-methyl-D-erythritol kinase (EC 2.7.1.148), encoded by Cre02.g145050.t1.2.
- 2-Phospho-4-(cytidine 5'-diphospho)-2-C-methyl-D-erythritol <-> 2-C-Methyl-D-erythritol 2,4-cyclodiphosphate + CMP in the chloroplast. 2-C-methyl-D-erythritol 2,4-cyclodiphosphate synthase (EC 4.6.1.12), encoded by Cre12.g503550.t1.2.
- 2-C-Methyl-D-erythritol 2,4-cyclodiphosphate + Protein dithiol <-> 1-Hydroxy-2-methyl-2-butenyl 4-diphosphate + H2O + Protein disulfide + H+ in the chloroplast. 4-hydroxy-3-methylbut-2-en-1-yl diphosphate synthase (EC 1.17.4.3), encoded by Cre12.g490350.t1.1.
- 1-Hydroxy-2-methyl-2-butenyl 4-diphosphate + NADPH + H+ -> Isopentenyl diphosphate + NADP+ + H2O in the chloroplast. isopentenyl-diphosphate synthase (EC 1.17.1.2), encoded by Cre08.g372950.t1.2.
- Geranyl diphosphate + Isopentenyl diphosphate -> Diphosphate + trans,trans-Farnesyl diphosphate + H+ in the chloroplast. farnesyl pyrophosphate synthase, chloroplast (EC 2.5.1.10), encoded by Cre03.g207700.t1.1.
- trans,trans-Farnesyl diphosphate + Isopentenyl diphosphate -> Diphosphate + Geranylgeranyl diphosphate + H+ in the chloroplast. geranylgeranyl diphosphate synthase, encoded by Cre12.g484200.t1.2 or Cre12.g511700.t1.2.
- Geranylgeranyl diphosphate + 3 H+ + 3 NADPH <-> Phytyl diphosphate + 3 NADP+ in the chloroplast. geranylgeranyl diphosphate reductase (EC 1.3.1.83), encoded by Cre01.g050950.t1.2.
- Phytyl diphosphate + Homogentisate -> 2-Methyl-6-phytylquinol + Diphosphate + CO2 in the chloroplast. homogentisate phytyltransferase (EC 2.5.1.115), encoded by Cre06.g283750.t1.2 or Cre09.g414000.t1.2.
- 2-Methyl-6-phytylquinol + S-Adenosyl-L-methionine <-> 2,3-Dimethyl-5-phytylquinol + S-Adenosyl-L-homocysteine + H+ in the chloroplast. 2-methyl-6-phytylquinol methyltransferase (EC 2.1.1.295), encoded by Cre14.g625450.t1.2 or Cre14.g625450.t2.1.
- 2,3-Dimethyl-5-phytylquinol -> gamma-Tocopherol in the chloroplast. tocopherol cyclase (gamma) (EC 5.5.1.24), encoded by Cre01.g013801.t1.2.
- S-Adenosyl-L-methionine + gamma-Tocopherol -> S-Adenosyl-L-homocysteine + alpha-Tocopherol + H+ in the chloroplast. gamma-tocopherol methyltransferase (EC 2.1.1.95), encoded by Cre09.g393400.t1.2.
- 2-Methyl-6-phytylquinol -> delta-Tocopherol in the chloroplast. tocopherol cyclase (delta) (EC 5.5.1.24), encoded by Cre01.g013801.t1.2.
- delta-Tocopherol + S-Adenosyl-L-methionine -> beta-Tocopherol + S-Adenosyl-L-homocysteine + H+ in the chloroplast. delta-tocopherol methyltransferase (EC 2.1.1.95), encoded by Cre09.g393400.t1.2.
- beta-Tocopherol + S-Adenosyl-L-methionine -> alpha-Tocopherol + S-Adenosyl-L-homocysteine + H+ in the chloroplast. beta-tocopherol methyltransferase, no gene assigned.
- Dimethylallyl diphosphate + Isopentenyl diphosphate -> Diphosphate + Geranyl diphosphate + H+ in the chloroplast. geranyl pyrophosphate synthase, chloroplast (EC 2.5.1.1), encoded by Cre12.g484200.t1.2 or Cre12.g511700.t1.2.
- Isopentenyl diphosphate -> Dimethylallyl diphosphate in the chloroplast. isopentenyl-diphosphate Delta-isomerase, chloroplast (EC 5.3.3.2), encoded by Cre11.g467544.t1.1.
- 1-Hydroxy-2-methyl-2-butenyl 4-diphosphate + NADPH + H+ -> Dimethylallyl diphosphate + NADP+ + H2O in the chloroplast. dimethylallyl-diphosphate synthase (EC 1.17.1.2), encoded by Cre08.g372950.t1.2.
- Isopentenyl diphosphate -> Dimethylallyl diphosphate in the cytosol. isopentenyl-diphosphate Delta-isomerase, encoded by Cre08.g381800.t1.1 or Cre11.g467544.t1.1.
- Dimethylallyl diphosphate + Isopentenyl diphosphate -> Diphosphate + Geranyl diphosphate in the cytosol. geranyl pyrophosphate synthase, encoded by Cre12.g484200.t1.2 or Cre12.g511700.t1.2.
- Geranyl diphosphate + Isopentenyl diphosphate -> Diphosphate + trans,trans-Farnesyl diphosphate in the cytosol. farnesyl pyrophosphate synthase, encoded by Cre03.g207700.t1.1.
- 2 trans,trans-Farnesyl diphosphate -> Diphosphate + Presqualene diphosphate in the cytosol. presqualene-diphosphate synthase (EC 2.5.1.103, 2.5.1.21, 2.5.1.96), encoded by Cre03.g175250.t1.2 or Cre03.g175250.t2.1.
- Presqualene diphosphate + NADPH + H+ -> Diphosphate + Squalene + NADP+ in the cytosol. squalene synthase (EC 1.3.1.96, 2.5.1.21), encoded by Cre03.g175250.t1.2 or Cre03.g175250.t2.1.
- Squalene + NADPH + O2 + H+ <-> (S)-Squalene-2,3-epoxide + NADP+ + H2O in the cytosol. squalene monooxygenase (EC 1.14.13.132, 1.14.14.17, 1.14.99.7), encoded by Cre17.g734644.t1.1.
- (S)-Squalene-2,3-epoxide <-> Cycloartenol in the cytosol. cycloartenol synthase (EC 5.4.99.8), encoded by Cre01.g011100.t1.2 or Cre01.g011100.t2.1.
- Cycloartenol + S-Adenosyl-L-methionine <-> 24-Methylenecycloartanol + S-Adenosyl-L-homocysteine + H+ in the cytosol. cycloartenol 24-C-methyltransferase (EC 2.1.1.142, 2.1.1.41), encoded by Cre12.g503650.t1.2.
- 24-Methylenecycloartanol + NADPH + 2 O2 + 2 H+ <-> Cycloeucalenol + Formate + NADP+ + 2 H2O in the cytosol. cycloeucalenol synthase, no gene assigned.
- Cycloeucalenol <-> Obtusifoliol in the cytosol. cycloeucalenol cycloisomerase (EC 5.5.1.9), encoded by Cre16.g657300.t1.2.
- Obtusifoliol + 3 O2 + 3 NADPH + 2 H+ -> 4alpha-Methyl-5alpha-ergosta-8,14,24(28)-trien-3beta-ol + Formate + 3 NADP+ + 4 H2O in the cytosol. obtusifoliol,NADPH:oxygen oxidoreductase (14-methyl cleaving) (EC 1.14.13.70), encoded by Cre02.g092350.t1.2.
- 4alpha-Methylzymosterol + NADPH + 2 O2 + 2 H+ <-> Zymosterol + Formate + NADP+ + 2 H2O in the cytosol. 4alpha-methylzymosterol demethylase, no gene assigned.
- Lanosterol + 3 O2 + 3 NADPH + 2 H+ <-> 4,4-Dimethyl-5alpha-cholesta-8,14,24-trien-3beta-ol + Formate + 3 NADP+ + 4 H2O in the cytosol. lanosterol,NADPH:oxygen oxidoreductase (14-methyl cleaving), encoded by Cre02.g092350.t1.2.
- 4,4-Dimethyl-5alpha-cholesta-8,14,24-trien-3beta-ol + NADPH + H+ <-> 4,4-dimethyl-5alpha-cholesta-8,24-dien-3beta-ol + NADP+ in the cytosol. 4,4-dimethyl-5alpha-cholesta-8,24-dien-3beta-ol:NADP+ D14-oxidoreductase, encoded by Cre02.g076800.t1.2.
- 4,4-dimethyl-5alpha-cholesta-8,24-dien-3beta-ol + 3 NADPH + 2 H+ + 3 O2 <-> 4alpha-Methylzymosterol-4-carboxylate + 3 NADP+ + 4 H2O in the cytosol. 4,4-dimethyl-5alpha-cholesta-8,24-dien-3beta-ol monooxygenase, encoded by Cre02.g103500.t1.2.
- 4alpha-Methylzymosterol-4-carboxylate + NADP+ -> 3-Keto-4-methylzymosterol + NADPH + CO2 in the cytosol. 4alpha-methylzymosterol-4-carboxylate 3-dehydrogenase (decarboxylating), encoded by Cre12.g518650.t1.2 or Cre10.g442200.t1.2.
- 3-Keto-4-methylzymosterol + NADP+ + 2 H2O <-> 4alpha-Methylzymosterol + NADPH + H+ + O2 in the cytosol. 4alpha-methylzymosterol reductase, no gene assigned.
- Zymosterol -> 5alpha-Cholesta-7,24-dien-3beta-ol in the cytosol. delta8,24-cholestadien-3beta-ol delta7-delta8-isomerase (EC 5.3.3.5), encoded by Cre12.g557900.t1.2 or Cre12.g557950.t1.2.
- 5alpha-Cholesta-7,24-dien-3beta-ol + FAD <-> 7-Dehydrodesmosterol + FADH2 in the cytosol. 7-dehydrodesmosterol desaturase, no gene assigned.
- 7-Dehydrodesmosterol + FADH2 <-> Desmosterol + FAD in the cytosol. desmosterol desaturase, no gene assigned.
- Desmosterol + H+ + NADPH -> Cholesterol + NADP+ in the cytosol. desmosterol reductase (EC 1.3.1.72), no gene assigned.
- 7-Dehydrodesmosterol + NADPH + H+ -> Cholesta-5,7-dien-3beta-ol + NADP+ in the cytosol. 7-dehydroesmosterol reductase (EC 1.3.1.72), no gene assigned.
- Cholesta-5,7-dien-3beta-ol + photon (281 to 306 nm, UVB) -> Vitamin D3 in the cytosol. vitamin D3 synthesis (non-enzymatic, UV-light requiring), no gene assigned.
- Vitamin D3 + Reduced ferredoxin + O2 <-> 25-Hydroxyvitamin D3 + Oxidized ferredoxin + H2O in the cytosol. calcidiol synthase, encoded by Cre01.g006100.t1.2 or Cre12.g487900.t1.2 or Cre06.g291650.t1.2.
- 25-Hydroxyvitamin D3 + O2 + NADPH + H+ <-> Calcitriol + NADP+ + H2O in the cytosol. calcidiol 1-monooxygenase (EC 1.14.13.13), encoded by Cre16.g659200.t1.1.
- 5alpha-Cholesta-7,24-dien-3beta-ol + NADPH + H+ -> Lathosterol + NADP+ in the cytosol. 5alpha-cholesta-7,24-dien-3beta-ol D24-reductase (EC 1.3.1.72), no gene assigned.
- Lathosterol + NADPH + H+ + O2 -> Cholesta-5,7-dien-3beta-ol + NADP+ + 2 H2O in the cytosol. lathosterol, NADPH:oxygen 5-oxidoreductase (EC 1.14.21.6), encoded by Cre16.g663950.t1.2.
- Zymosterol + NADPH + H+ -> Zymostenol + NADP+ in the cytosol. zymosterol reductase (EC 1.3.1.72), no gene assigned.
- Zymostenol -> Lathosterol in the cytosol. 5alpha-cholest-7-en-3beta-ol delta7-delta8-isomerase (EC 5.3.3.5), encoded by Cre12.g557900.t1.2 or Cre12.g557950.t1.2.
- 4alpha-Methyl-5alpha-ergosta-8,14,24(28)-trien-3beta-ol + NADPH + H+ <-> 4alpha-Methylfecosterol + NADP+ in the cytosol. 4alpha-methyl-5alpha-ergosta-8,14,24(28)-trien-3beta-ol reductase (EC 1.3.1.70), encoded by Cre02.g076800.t1.2.
- (S)-Squalene-2,3-epoxide <-> Lanosterol in the cytosol. lanosterol synthase, no gene assigned.
- Solanesyl pyrophosphate + Homogentisate + H+ -> 2-Methyl-6-solanyl-1,4-benzoquinol + Diphosphate + CO2 in the chloroplast. Homogentisate solanesyltransferase, encoded by Cre06.g283750.t1.2 or Cre09.g414000.t1.2.
- 2-Methyl-6-solanyl-1,4-benzoquinol + S-Adenosyl-L-methionine -> Plastoquinol A + S-Adenosyl-L-homocysteine + H+ in the chloroplast. S-adenosyl-L-methionine:2-methyl-6-solanyl-1,4-benzoquinol C3-methyltransferase, encoded by Cre14.g625450.t1.2 or Cre14.g625450.t2.1.

Genes: Cre02.g103500.t1.2, Cre02.g076800.t1.2, Cre16.g659200.t1.1, Cre01.g006100.t1.2, Cre12.g487900.t1.2, Cre06.g291650.t1.2, Cre01.g011100.t1.2, Cre01.g011100.t2.1, Cre16.g679669.t1.1, Cre12.g503650.t1.2, Cre16.g657300.t1.2, Cre12.g546050.t1.2, Cre01.g050950.t1.2, Cre12.g490350.t1.1, Cre02.g092350.t1.2, Cre12.g503550.t1.2, Cre14.g625450.t1.2, Cre14.g625450.t2.1, Cre17.g734644.t1.1, Cre12.g518650.t1.2, Cre10.g442200.t1.2, Cre12.g557900.t1.2, Cre12.g557950.t1.2, Cre02.g145050.t1.2, Cre07.g356350.t1.1, Cre03.g207700.t1.1, Cre12.g484200.t1.2, Cre12.g511700.t1.2, Cre06.g283750.t1.2, Cre09.g414000.t1.2, Cre08.g381800.t1.1, Cre11.g467544.t1.1, Cre08.g372950.t1.2, Cre16.g663950.t1.2, Cre03.g175250.t1.2, Cre03.g175250.t2.1, Cre01.g013801.t1.2, Cre09.g393400.t1.2